One subsystem of 749551.3 (emmamglass/ProbioticsAndWomensHealth), a genome-scale metabolic model of Centipeda artemidis F0399: 3 reactions and 2 genes.
The model file names no subsystems; reactions are grouped by the subsystem or pathway that their identifiers have in BiGG, VMH, KEGG or MetaCyc, so a group may be only a fragment of its pathway.
The model names genes by KEGG entries, such as bxe:Bxe_C1266. These are probably homologs, not this organism's own genes.

1. 2-phenyl-1,3-propanediol monocarbamate:NAD+ oxidoreductase, EC 1.1.1.1
   2-Phenyl-1,3-propanediol monocarbamate + NAD <=> 3-Carbamoyl-2-phenylpropionaldehyde + NADH + H+  (cytosol)
   Genes: bxe:Bxe_C1266 or bxe:Bxe_B1066

2. 4-hydroxy-5-phenyltetrahydro-1,3-oxazin-2-one:NAD+ oxidoreductase, EC 1.1.1.1
   4-Hydroxy-5-phenyltetrahydro-1,3-oxazin-2-one + NAD => 5-Phenyl-1,3-oxazinane-2,4-dione + NADH + H+  (cytosol)
   Genes: bxe:Bxe_C1266 or bxe:Bxe_B1066

3. alcophosphamide:NAD+ oxidoreductase, EC 1.1.1.1
   Aldophosphamide + NADH + H+ <=> Alcophosphamide + NAD  (cytosol)
   Genes: bxe:Bxe_C1266 or bxe:Bxe_B1066

Genes: bxe:Bxe_C1266, bxe:Bxe_B1066

Subsystem: Drug metabolism - cytochrome P450